One subsystem of 4_Group3_ENRICHMENT (AuReMe/MeneVal), a genome-scale metabolic model of an organism or community that the file does not name: 9 reactions and 13 genes.
The model file names no subsystems; reactions are grouped by the subsystem or pathway that their identifiers have in BiGG, VMH, KEGG or MetaCyc, so a group may be only a fragment of its pathway.

- NAD(P)+ + a 5-methyltetrahydrofolate ⇌ NAD(P)H + H+ + a 5,10-methylenetetrahydrofolate in the cytosol. 5,10-methylenetetrahydrofolate reductase, encoded by c4899.
- a tetrahydrofolate + glycine + NAD+ ⇌ ammonium + CO2 + a 5,10-methylenetetrahydrofolate + NADH in the cytosol. Glycine cleavage system H protein, encoded by (c3483) or (c3484) or (c3485).
- L-serine + a tetrahydrofolate ⇌ glycine + a 5,10-methylenetetrahydrofolate + H2O in the cytosol. Serine hydroxymethyltransferase, encoded by c3073.
- a 5,10-methylenetetrahydrofolate + NADP+ ⇌ a 5,10-methenyltetrahydrofolate + NADPH in the cytosol. 5,10-methylenetetrahydrofolate:NADP+ oxidoreductase, encoded by c0645.
- H2O + a 5,10-methenyltetrahydrofolate ⇌ H+ + an N10-formyltetrahydrofolate in the cytosol. 5,10-Methenyltetrahydrofolate 5-hydrolase(decyclizing), encoded by c0645.
- a 5,10-methylenetetrahydrofolate + dUMP → a 7,8-dihydrofolate + dTMP in the cytosol. Thymidylate synthase, encoded by (c3422) or (c4795).
- NADPH + H+ + a 7,8-dihydrofolate → NADP+ + a tetrahydrofolate in the cytosol. Dihydrofolate reductase, encoded by (c0058) or (c1998).
- ATP + a (6S)-5-formyltetrahydrofolate → a 5,10-methenyltetrahydrofolate + ADP + phosphate in the cytosol. 5-Formyltetrahydrofolate cyclo-ligase (ADP-forming), encoded by c3493.
- a 5-methyltetrahydrofolate + L-homocysteine → a tetrahydrofolate + L-methionine in the cytosol. 5-methyltetrahydrofolate--homocysteine methyltransferase, encoded by (c4976) or (c4750).

Subsystem: N10-formyl-tetrahydrofolate biosynthesis